Streptomycin biosynthesis in an organism or community that the file does not name
Subsystem of Ochrobactrum_A_rhizosphaerae_MAG_03_testmultiplegenomes (TheMEMOLab/SalmonMicrobialGenomeAtlas_SMGA), a genome-scale metabolic model of an organism or community that the file does not name. It holds 7 reactions and 6 genes.
The model file names no subsystems; reactions are grouped by the subsystem or pathway that their identifiers have in BiGG, VMH, KEGG or MetaCyc, so a group may be only a fragment of its pathway.

- ATP + D-Glucose <-> H+ + ADP + D-Glucose 6-phosphate in the cytosol. ATP D glucose 6 phosphotransferase (EC 2.7.1.1, 2.7.1.2), encoded by Ochrobactrum_A_rhizosphaerae_MAG_03__testmultiplegenomes.RAST.CDS.835.
- H2O + 1D-myo-Inositol 3-phosphate -> Phosphate + Myo-Inositol in the cytosol. 1D myo Inositol 3 phosphate phosphohydrolase (EC 3.1.3.25), encoded by Ochrobactrum_A_rhizosphaerae_MAG_03__testmultiplegenomes.RAST.CDS.1652 or Ochrobactrum_A_rhizosphaerae_MAG_03__testmultiplegenomes.RAST.CDS.987.
- NAD+ + Myo-Inositol <-> H+ + NADH + 2-Inosose in the cytosol. myo Inositol NAD plus 2 oxidoreductase (EC 1.1.1.18), encoded by (Ochrobactrum_A_rhizosphaerae_MAG_03__testmultiplegenomes.RAST.CDS.3367 or Ochrobactrum_A_rhizosphaerae_MAG_03__testmultiplegenomes.RAST.CDS.1646) or (Ochrobactrum_A_rhizosphaerae_MAG_03__testmultiplegenomes.RAST.CDS.1646 or Ochrobactrum_A_rhizosphaerae_MAG_03__testmultiplegenomes.RAST.CDS.3367).
- D-Glucose 1-phosphate + DTTP -> Diphosphate + DTDPglucose in the cytosol. dTTP alpha D glucose 1 phosphate thymidylyltransferase (EC 2.7.7.24), encoded by unknown gene.
- DTDPglucose -> H2O + DTDP-4-dehydro-6-deoxy-D-glucose in the cytosol. dTDPglucose 4 6 hydro lyase (EC 4.2.1.46), encoded by Ochrobactrum_A_rhizosphaerae_MAG_03__testmultiplegenomes.RAST.CDS.3634.
- DTDP-4-dehydro-6-deoxy-D-glucose -> DTDP-4-dehydro-6-deoxy-L-mannose in the cytosol. dTDP 4 dehydro 6 deoxy D glucose 3 5 epimerase (EC 5.1.3.13), encoded by unknown gene.
- H+ + NADPH + DTDP-4-dehydro-6-deoxy-L-mannose -> NADP+ + DTDP-L-rhamnose in the cytosol. dTDP 6 deoxy L mannose NADP plus 4 oxidoreductase (EC 1.1.1.133), encoded by unknown gene.